One subsystem of lane121s003971_bin.1.s (franciscozorrilla/soil_auxo), a genome-scale metabolic model of an organism or community that the file does not name: 24 reactions and 20 genes.
The model file names no subsystems; reactions are grouped by the subsystem or pathway that their identifiers have in BiGG, VMH, KEGG or MetaCyc, so a group may be only a fragment of its pathway.

1. 1 2 dihydroxy 3 keto 5 methylthiopentene dioxygenase  2 keto 4 methylthiobutyrate
   1 2 dihydroxy 3 keto 5 methylthiopentene + O2 => 2-keto-4-methylthiobutyrate + Formate  (cytosol)
   Genes: NODE_2_length_1518972_cov_103_605725_816

2. Homoserine O trans acetylase, EC 2.3.1.31
   Acetyl-CoA + L-Homoserine => O Acetyl L homoserine + CoA  (cytosol)
   Genes: NODE_2_length_1518972_cov_103_605725_1539 or NODE_3_length_562629_cov_110_301473_453

3. O acetylhomoserine  thiol  lyase, EC 2.5.1.49
   O Acetyl L homoserine + Hydrogen sulfide => Acetate + H+ + L-Homocysteine  (cytosol)
   Genes: NODE_3_length_562629_cov_110_301473_454

4. Adenosylhomocysteinase, EC 3.3.1.1
   S-Adenosyl-L-homocysteine + H2O <=> Adenosine + L-Homocysteine  (cytosol)

5. Cystathionine beta synthase, EC 4.2.1.22
   L-Homocysteine + L-Serine => L-Cystathionine + H2O  (cytosol)
   Genes: NODE_2_length_1518972_cov_103_605725_1139

6. Cystathionine g lyase, EC 4.4.1.1
   L-Cystathionine + H2O => 2-Oxobutanoate + L-Cysteine + Ammonium  (cytosol)
   Genes: NODE_2_length_1518972_cov_103_605725_1138 or NODE_2_length_1518972_cov_103_605725_1460

7. O-succinylhomoserine lyase (L-cysteine), EC 2.5.1.48
   L-Cysteine + O-Succinyl-L-homoserine => L-Cystathionine + H+ + Succinate  (cytosol)
   Genes: NODE_2_length_1518972_cov_103_605725_1031

8. Cystathionine b-lyase, EC 4.4.1.8
   L-Cystathionine + H2O => L-Homocysteine + Ammonium + Pyruvate  (cytosol)
   Genes: NODE_155_length_600_cov_3_766730_1 or NODE_2_length_1518972_cov_103_605725_1032 or NODE_72_length_1093_cov_6_117126_1

9. Homocysteine S-methyltransferase, EC 2.1.1.10
   S-Adenosyl-L-methionine + L-Homocysteine => S-Adenosyl-L-homocysteine + H+ + L-Methionine  (cytosol)
   Genes: NODE_19_length_17444_cov_100_690332_1

10. S-adenosylhomocysteine nucleosidase, EC 3.2.2.9
   S-Adenosyl-L-homocysteine + H2O => Adenine + S-Ribosyl-L-homocysteine  (cytosol)
   Genes: NODE_2_length_1518972_cov_103_605725_1140 or NODE_8_length_127168_cov_92_855828_27

11. S-ribosylhomocysteine cleavage enzyme, EC 4.4.1.21
   S-Ribosyl-L-homocysteine => 4,5-dihydroxy-2,3-pentanedione + L-Homocysteine  (cytosol)
   Genes: NODE_10_length_112508_cov_107_993267_88

12. 4,5-dihydroxy-2,3-pentanedione cyclization (spontaneous)
   4,5-dihydroxy-2,3-pentanedione => (2R,4S)-2-methyl-2,4-dihydroxydihydrofuran-3-one  (cytosol)
   Genes: none (spontaneous)

13. (2R,4S)-2-methyl-2,3,3,4-tetrahydroxytetrahydrofuran synthesis (spontaneous)
   H2O + (2R,4S)-2-methyl-2,4-dihydroxydihydrofuran-3-one => (2R,4S)-2-methyl-2,3,3,4-tetrahydroxytetrahydrofuran  (cytosol)
   Genes: none (spontaneous)

14. Methionine synthase, EC 2.1.1.13
   5-Methyltetrahydrofolate + L-Homocysteine => H+ + L-Methionine + 5,6,7,8-Tetrahydrofolate  (cytosol)
   Genes: NODE_2_length_1518972_cov_103_605725_1029 or NODE_2_length_1518972_cov_103_605725_779

15. Methionine adenosyltransferase, EC 2.5.1.6
   ATP + H2O + L-Methionine => S-Adenosyl-L-methionine + Phosphate + Diphosphate  (cytosol)
   Genes: NODE_2_length_1518972_cov_103_605725_1571

16. Cytosine 5 methyltransferase, EC 2.1.1.37
   S-Adenosyl-L-methionine + Cytosine <=> 5-Methylcytosine + S-Adenosyl-L-homocysteine + H+  (cytosol)
   Genes: NODE_27_length_2751_cov_43_425206_8

17. Methionine g lyase, EC 4.4.1.11
   H2O + L-Methionine => 2-Oxobutanoate + Methanethiol + Ammonium  (cytosol)
   Genes: NODE_2_length_1518972_cov_103_605725_1460

18. Methionine oxidation (spontaneous)
   Hydrogen peroxide + L-Methionine => H2O + L-Methionine Sulfoxide  (cytosol)
   Genes: none (spontaneous)

19. L-methionine-S-oxide reductase, EC 1.8.4.13, 1.8.4.14
   L-Methionine Sulfoxide + Reduced thioredoxin => H2O + L-Methionine + Oxidized thioredoxin  (cytosol)
   Genes: NODE_3_length_562629_cov_110_301473_81

20. Methionine oxidation 2 (spontaneous)
   Hydrogen peroxide + L-Methionine => H2O + L-methionine-R-sulfoxide  (cytosol)
   Genes: none (spontaneous)

21. L-methionine-R-sulfoxide reductase, EC 1.8.4.14
   L-methionine-R-sulfoxide + Reduced thioredoxin => H2O + L-Methionine + Oxidized thioredoxin  (cytosol)
   Genes: NODE_3_length_562629_cov_110_301473_81

22. O succinylhomoserine lyase  H2S, EC 2.5.1.-, 2.5.1.48
   Hydrogen sulfide + O-Succinyl-L-homoserine <=> L-Homocysteine + Succinate + H+  (cytosol)
   Genes: NODE_2_length_1518972_cov_103_605725_1031

23. Homoserine O-succinyltransferase, EC 2.3.1.46
   L-Homoserine + Succinyl-CoA => CoA + O-Succinyl-L-homoserine  (cytosol)
   Genes: NODE_3_length_562629_cov_110_301473_453

24. O succinylhomoserine lyase  elimination   reversible, EC 2.5.1.48, 4.2.99.9
   H2O + O-Succinyl-L-homoserine => 2-Oxobutanoate + H+ + Ammonium + Succinate  (cytosol)
   Genes: NODE_2_length_1518972_cov_103_605725_1031

Genes: NODE_2_length_1518972_cov_103_605725_1140, NODE_8_length_127168_cov_92_855828_27, NODE_3_length_562629_cov_110_301473_454, NODE_2_length_1518972_cov_103_605725_1138, NODE_2_length_1518972_cov_103_605725_1460, NODE_155_length_600_cov_3_766730_1, NODE_2_length_1518972_cov_103_605725_1032, NODE_72_length_1093_cov_6_117126_1, NODE_2_length_1518972_cov_103_605725_1139, NODE_27_length_2751_cov_43_425206_8, NODE_2_length_1518972_cov_103_605725_816, NODE_19_length_17444_cov_100_690332_1, NODE_2_length_1518972_cov_103_605725_1539, NODE_3_length_562629_cov_110_301473_453, NODE_2_length_1518972_cov_103_605725_1571, NODE_2_length_1518972_cov_103_605725_1029, NODE_2_length_1518972_cov_103_605725_779, NODE_3_length_562629_cov_110_301473_81, NODE_10_length_112508_cov_107_993267_88, NODE_2_length_1518972_cov_103_605725_1031

Subsystem: Methionine Metabolism